645462.3 (emmamglass/PATHGENN): Aminobenzoate degradation
Organism: Clostridioides difficile CD196
4 reactions and 8 genes.
The model file names no subsystems; reactions are grouped by the subsystem or pathway that their identifiers have in BiGG, VMH, KEGG or MetaCyc, so a group may be only a fragment of its pathway.
Gene identifiers with a prefix, such as lrs:PX52LOC_04805, appear to be sequence matches in KEGG and can belong to other species.

- Cyanobenzene + 2 H2O ⇌ NH3 + Benzoate in the cytosol. Nitrile aminohydrolase (EC 3.5.5.1), encoded by lrs:PX52LOC_04805 or cdc:CD196_2686.
- 4-Hydroxybenzoate + H+ → Phenol + CO2 in the cytosol. 4-Hydroxybenzoate Carboxy-Lyase (Phenol-Forming) (EC 4.1.1.61), encoded by din:Selin_2041.
- 3-Hydroxy-5-oxohexanoate + Acetyl-CoA ⇌ 3-Hydroxy-5-oxohexanoyl-CoA + Acetate in the cytosol. 3-hydroxy-5-oxohexanoyl-CoA:acetate CoA-transferase (EC 2.8.3.-, 2.8.3.8), encoded by cdc:CD196_2519 or cdc:CD196_2518.
- Benzamide + H2O → NH3 + Benzoate in the cytosol. Acylamide aminohydrolase (EC 3.5.1.4), encoded by vei:Veis_0353 or fbt:D770_25305 or lagg:B0E33_10030.